Glycerophospholipid metabolism in Escherichia fergusonii ATCC 35469 (part 2 of 2)
Subsystem of Escherichia fergusonii ATCC 35469 (cgj-tang/MAMBO_MCMC_run), a genome-scale metabolic model of Escherichia fergusonii ATCC 35469. It holds 183 reactions and 26 genes.
The model file names no subsystems; reactions are grouped by the subsystem or pathway that their identifiers have in BiGG, VMH, KEGG or MetaCyc, so a group may be only a fragment of its pathway.

- CDP-1,2-didodecanoylglycerol + Glycerol 3-phosphate -> CMP + proton + Phosphatidylglycerophosphate (didodecanoyl, n-C12:0) in the cytosol. Phosphatidylglycerol synthase (n-C12:0) (EC 2.7.8.5), encoded by g.2499.peg.279 or g.2499.peg.554.
- Water + Phosphatidylglycerophosphate (didodecanoyl, n-C12:0) -> Phosphatidylglycerol (didodecanoyl, n-C12:0) + hydrogenphosphate in the cytosol. phosphatidylglycerol phosphate phosphatase (n-C14:0) (EC 3.1.3.27), encoded by g.2499.peg.1769 or g.2499.peg.43.
- CDP-1,2-didodecanoylglycerol + L-serine -> CMP + proton + phosphatidylserine (didodecanoyl, n-C12:0) in the cytosol. Phosphatidylserine syntase (n-C12:0) (EC 2.7.8.8), encoded by g.2499.peg.3220.
- proton + phosphatidylserine (didodecanoyl, n-C12:0) -> carbon dioxide + phosphatidylethanolamine (didodecanoyl, n-C12:0) in the cytosol. Phosphatidylserine decarboxylase (n-C12:0) (EC 4.1.1.65), encoded by g.2499.peg.3701.
- 1,2-Diacyl-sn-glycerol (ditetradecanoyl, n-C14:0) + ATP -> ADP + proton + 1,2-ditetradecanoyl-sn-glycerol 3-phosphate in the cytosol. diacylglycerol kinase (n-C14:0) (EC 2.7.1.107), encoded by g.2499.peg.3129.
- 1,2-Diacyl-sn-glycerol (ditetradec-7-enoyl, n-C14:1) + ATP -> ADP + proton + 1,2-ditetradec-7-enoyl-sn-glycerol 3-phosphate in the cytosol. diacylglycerol kinase (n-C14:1) (EC 2.7.1.107), encoded by g.2499.peg.3129.
- CTP + proton + 1,2-ditetradec-7-enoyl-sn-glycerol 3-phosphate -> CDP-1,2-ditetradec-7-enoylglycerol + Diphosphate in the cytosol. CDP-diacylglycerol synthetase (n-C14:1) (EC 2.7.7.41), encoded by g.2499.peg.139 or g.2499.peg.1304.
- CDP-1,2-ditetradec-7-enoylglycerol + Water -> CMP + 2 proton + 1,2-ditetradec-7-enoyl-sn-glycerol 3-phosphate in the cytosol. CDP-Diacylglycerol pyrophostatase (n-C14:1) (EC 3.6.1.26), encoded by g.2499.peg.2949.
- CDP-1,2-ditetradec-7-enoylglycerol + Glycerol 3-phosphate -> CMP + proton + Phosphatidylglycerophosphate (ditetradec-7-enoyl, n-C14:1) in the cytosol. Phosphatidylglycerol synthase (n-C14:1) (EC 2.7.8.5), encoded by g.2499.peg.554 or g.2499.peg.279.
- Water + Phosphatidylglycerophosphate (ditetradec-7-enoyl, n-C14:1) -> Phosphatidylglycerol (ditetradec-7-enoyl, n-C14:1) + hydrogenphosphate in the cytosol. phosphatidylglycerol phosphate phosphatase (n-C14:1) (EC 3.1.3.27), encoded by g.2499.peg.1769 or g.2499.peg.43.
- CDP-1,2-ditetradec-7-enoylglycerol + L-serine -> CMP + proton + phosphatidylserine (ditetradec-7-enoyl, n-C14:1) in the cytosol. Phosphatidylserine syntase (n-C14:1) (EC 2.7.8.8), encoded by g.2499.peg.3220.
- proton + phosphatidylserine (ditetradec-7-enoyl, n-C14:1) -> carbon dioxide + phosphatidylethanolamine (ditetradec-7-enoyl, n-C14:1) in the cytosol. Phosphatidylserine decarboxylase (n-C14:1) (EC 4.1.1.65), encoded by g.2499.peg.3701.
- 1,2-Diacyl-sn-glycerol (dihexadecanoyl, n-C16:0) + ATP -> ADP + proton + 1,2-dihexadecanoyl-sn-glycerol 3-phosphate in the cytosol. diacylglycerol kinase (n-C16:0) (EC 2.7.1.107), encoded by g.2499.peg.3129.
- 1,2-Diacyl-sn-glycerol (dihexadec-9-enoyl, n-C16:1) + ATP -> ADP + proton + 1,2-dihexadec-9-enoyl-sn-glycerol 3-phosphate in the cytosol. diacylglycerol kinase (n-C16:1) (EC 2.7.1.107), encoded by g.2499.peg.3129.
- CTP + proton + 1,2-dihexadec-9-enoyl-sn-glycerol 3-phosphate -> CDP-1,2-dihexadec-9-enoylglycerol + Diphosphate in the cytosol. CDP-diacylglycerol synthetase (n-C16:1) (EC 2.7.7.41), encoded by g.2499.peg.139 or g.2499.peg.1304.
- CDP-1,2-dihexadec-9-enoylglycerol + Water -> CMP + 2 proton + 1,2-dihexadec-9-enoyl-sn-glycerol 3-phosphate in the cytosol. CDP-Diacylglycerol pyrophostatase (n-C16:1) (EC 3.6.1.26), encoded by g.2499.peg.2949.
- CDP-1,2-dihexadec-9-enoylglycerol + Glycerol 3-phosphate -> CMP + proton + Phosphatidylglycerophosphate (dihexadec-9-enoyl, n-C16:1) in the cytosol. Phosphatidylglycerol synthase (n-C16:1) (EC 2.7.8.5), encoded by g.2499.peg.554 or g.2499.peg.279.
- Water + Phosphatidylglycerophosphate (dihexadec-9-enoyl, n-C16:1) -> Phosphatidylglycerol (dihexadec-9-enoyl, n-C16:1) + hydrogenphosphate in the cytosol. phosphatidylglycerol phosphate phosphatase (n-C16:1) (EC 3.1.3.27), encoded by g.2499.peg.1769 or g.2499.peg.43.
- CDP-1,2-dihexadec-9-enoylglycerol + L-serine -> CMP + proton + phosphatidylserine (dihexadec-9-enoyl, n-C16:1) in the cytosol. Phosphatidylserine syntase (n-C16:1) (EC 2.7.8.8), encoded by g.2499.peg.3220.
- proton + phosphatidylserine (dihexadec-9-enoyl, n-C16:1) -> carbon dioxide + phosphatidylethanolamine (dihexadec-9enoyl, n-C16:1) in the cytosol. Phosphatidylserine decarboxylase (n-C16:1) (EC 4.1.1.65), encoded by g.2499.peg.3701.
- 1,2-Diacyl-sn-glycerol (dioctadecanoyl, n-C18:0) + ATP -> ADP + proton + 1,2-dioctadecanoyl-sn-glycerol 3-phosphate in the cytosol. diacylglycerol kinase (n-C18:0) (EC 2.7.1.107), encoded by g.2499.peg.3129.
- 1,2-Diacyl-sn-glycerol (dioctadec-11-enoyl, n-C18:1) + ATP -> ADP + proton + 1,2-dioctadec-11-enoyl-sn-glycerol 3-phosphate in the cytosol. diacylglycerol kinase (n-C18:1) (EC 2.7.1.107), encoded by g.2499.peg.3129.
- CTP + proton + 1,2-dioctadec-11-enoyl-sn-glycerol 3-phosphate -> CDP-1,2-dioctadec-11-enoylglycerol + Diphosphate in the cytosol. CDP-diacylglycerol synthetase (n-C18:1) (EC 2.7.7.41), encoded by g.2499.peg.139 or g.2499.peg.1304.
- CDP-1,2-dioctadec-11-enoylglycerol + Water -> CMP + 2 proton + 1,2-dioctadec-11-enoyl-sn-glycerol 3-phosphate in the cytosol. CDP-Diacylglycerol pyrophostatase (n-C18:1) (EC 3.6.1.26), encoded by g.2499.peg.2949.
- CDP-1,2-dioctadec-11-enoylglycerol + Glycerol 3-phosphate -> CMP + proton + Phosphatidylglycerophosphate (dioctadec-11-enoyl, n-C18:1) in the cytosol. Phosphatidylglycerol synthase (n-C18:1) (EC 2.7.8.5), encoded by g.2499.peg.279 or g.2499.peg.554.
- Water + Phosphatidylglycerophosphate (dioctadec-11-enoyl, n-C18:1) -> Phosphatidylglycerol (dioctadec-11-enoyl, n-C18:1) + hydrogenphosphate in the cytosol. phosphatidylglycerol phosphate phosphatase (n-C18:1) (EC 3.1.3.27), encoded by g.2499.peg.1769 or g.2499.peg.43.
- CDP-1,2-dioctadec-11-enoylglycerol + L-serine -> CMP + proton + phosphatidylserine (dioctadec-11-enoyl, n-C18:1) in the cytosol. Phosphatidylserine syntase (n-C18:1) (EC 2.7.8.8), encoded by g.2499.peg.3220.
- proton + phosphatidylserine (dioctadec-11-enoyl, n-C18:1) -> carbon dioxide + phosphatidylethanolamine (dioctadec-11-enoyl, n-C18:1) in the cytosol. Phosphatidylserine decarboxylase (n-C18:1) (EC 4.1.1.65), encoded by g.2499.peg.3701.
- sn-Glycero-3-phosphocholine + Water -> Choline + Glycerol 3-phosphate + proton in the cytosol. Glycerophosphodiester phosphodiesterase (Glycerophosphocholine) (EC 3.1.4.46), encoded by g.2499.peg.2144 or g.2499.peg.4004.
- Dodecanoyl-ACP (n-C12:0ACP) + Glycerol 3-phosphate -> 1-acyl-sn-glycerol 3-phosphate(2-) + acyl carrier protein in the cytosol. glycerol-3-phosphate acyltransferase (C12:0) (EC 2.3.1.15), encoded by g.2499.peg.3994 or (g.2499.peg.175 and g.2499.peg.2242).
- 1-acyl-sn-glycerol 3-phosphate(2-) + Dodecanoyl-ACP (n-C12:0ACP) -> acyl carrier protein + 1,2-didodecanoyl-sn-glycerol 3-phosphate in the cytosol. 1-tetradecanoyl-sn-glycerol 3-phosphate O-acyltransferase (n-C12:0) (EC 2.3.1.51), encoded by g.2499.peg.2197.
- 1-acyl-sn-glycerol 3-phosphate(2-) + Water -> laurate + Glycerol 3-phosphate + proton in the cytosol. Lysophospholipase L1 (2-acylglycerophosphotidate, n-C12:0) (EC 3.1.1.5), encoded by g.2499.peg.2565.
- Glycerol 3-phosphate + Myristoyl-ACP (n-C14:0ACP) -> 1-tetradecanoyl-sn-glycerol 3-phosphate + acyl carrier protein in the cytosol. glycerol-3-phosphate acyltransferase (C14:0) (EC 2.3.1.15), encoded by g.2499.peg.3994 or (g.2499.peg.175 and g.2499.peg.2242).
- 1-tetradecanoyl-sn-glycerol 3-phosphate + Myristoyl-ACP (n-C14:0ACP) -> acyl carrier protein + 1,2-ditetradecanoyl-sn-glycerol 3-phosphate in the cytosol. 1-tetradecanoyl-sn-glycerol 3-phosphate O-acyltransferase (n-C14:0) (EC 2.3.1.51), encoded by g.2499.peg.2197.
- 1-tetradecanoyl-sn-glycerol 3-phosphate + Water -> Glycerol 3-phosphate + proton + tetradecanoate (n-C14:0) in the cytosol. Lysophospholipase L1 (2-acylglycerophosphotidate, n-C14:0) (EC 3.1.1.5), encoded by g.2499.peg.2565.
- Glycerol 3-phosphate + cis-tetradec-7-enoyl-[acyl-carrier protein] (n-C14:1) -> 1-tetradec-7-enoyl-sn-glycerol 3-phosphate + acyl carrier protein in the cytosol. glycerol-3-phosphate acyltransferase (C14:1) (EC 2.3.1.15), encoded by g.2499.peg.3994 or (g.2499.peg.2242 and g.2499.peg.175).
- 1-tetradec-7-enoyl-sn-glycerol 3-phosphate + cis-tetradec-7-enoyl-[acyl-carrier protein] (n-C14:1) -> acyl carrier protein + 1,2-ditetradec-7-enoyl-sn-glycerol 3-phosphate in the cytosol. 1-tetradec-7-enoyl-sn-glycerol 3-phosphate O-acyltransferase (n-C14:1) (EC 2.3.1.51), encoded by g.2499.peg.2197.
- 1-tetradec-7-enoyl-sn-glycerol 3-phosphate + Water -> Glycerol 3-phosphate + proton + tetradecenoate (n-C14:1) in the cytosol. Lysophospholipase L1 (2-acylglycerophosphotidate, n-C14:1) (EC 3.1.1.5), encoded by g.2499.peg.2565.
- Glycerol 3-phosphate + Palmitoyl-ACP (n-C16:0ACP) -> 1-hexadecanoyl-sn-glycerol 3-phosphate + acyl carrier protein in the cytosol. glycerol-3-phosphate acyltransferase (C16:0) (EC 2.3.1.15), encoded by g.2499.peg.3994 or (g.2499.peg.2242 and g.2499.peg.175).
- 1-hexadecanoyl-sn-glycerol 3-phosphate + Palmitoyl-ACP (n-C16:0ACP) -> acyl carrier protein + 1,2-dihexadecanoyl-sn-glycerol 3-phosphate in the cytosol. 1-hexadecanoyl-sn-glycerol 3-phosphate O-acyltransferase (n-C16:0) (EC 2.3.1.51), encoded by g.2499.peg.2197.
- 1-hexadecanoyl-sn-glycerol 3-phosphate + Water -> Glycerol 3-phosphate + proton + Hexadecanoate (n-C16:0) in the cytosol. Lysophospholipase L1 (2-acylglycerophosphotidate, n-C16:0) (EC 3.1.1.5), encoded by g.2499.peg.2565.
- Glycerol 3-phosphate + cis-hexadec-9-enoyl-[acyl-carrier protein] (n-C16:1) -> 1-hexadec-9-enoyl-sn-glycerol 3-phosphate + acyl carrier protein in the cytosol. glycerol-3-phosphate acyltransferase (C16:1) (EC 2.3.1.15), encoded by g.2499.peg.3994 or (g.2499.peg.175 and g.2499.peg.2242).
- 1-hexadec-9-enoyl-sn-glycerol 3-phosphate + cis-hexadec-9-enoyl-[acyl-carrier protein] (n-C16:1) -> acyl carrier protein + 1,2-dihexadec-9-enoyl-sn-glycerol 3-phosphate in the cytosol. 1-hexadec-7-enoyl-sn-glycerol 3-phosphate O-acyltransferase (n-C16:1) (EC 2.3.1.51), encoded by g.2499.peg.2197.
- 1-hexadec-9-enoyl-sn-glycerol 3-phosphate + Water -> Glycerol 3-phosphate + proton + Hexadecenoate (n-C16:1) in the cytosol. Lysophospholipase L1 (2-acylglycerophosphotidate, n-C16:1) (EC 3.1.1.5), encoded by g.2499.peg.2565.
- Glycerol 3-phosphate + Octadecanoyl-ACP (n-C18:0ACP) -> 1-octadecanoyl-sn-glycerol 3-phosphate + acyl carrier protein in the cytosol. glycerol-3-phosphate acyltransferase (C18:0) (EC 2.3.1.15), encoded by g.2499.peg.3994 or (g.2499.peg.175 and g.2499.peg.2242).
- 1-octadecanoyl-sn-glycerol 3-phosphate + Octadecanoyl-ACP (n-C18:0ACP) -> acyl carrier protein + 1,2-dioctadecanoyl-sn-glycerol 3-phosphate in the cytosol. 1-octadecanoyl-sn-glycerol 3-phosphate O-acyltransferase (n-C18:0) (EC 2.3.1.51), encoded by g.2499.peg.2197.
- 1-octadecanoyl-sn-glycerol 3-phosphate + Water -> Glycerol 3-phosphate + proton + octadecanoate (n-C18:0) in the cytosol. Lysophospholipase L1 (2-acylglycerophosphotidate, n-C18:0) (EC 3.1.1.5), encoded by g.2499.peg.2565.
- Glycerol 3-phosphate + cis-octadec-11-enoyl-[acyl-carrier protein] (n-C18:1) -> 1-octadec-11-enoyl-sn-glycerol 3-phosphate + acyl carrier protein in the cytosol. glycerol-3-phosphate acyltransferase (C18:1) (EC 2.3.1.15), encoded by g.2499.peg.3994 or (g.2499.peg.2242 and g.2499.peg.175).
- 1-octadec-11-enoyl-sn-glycerol 3-phosphate + cis-octadec-11-enoyl-[acyl-carrier protein] (n-C18:1) -> acyl carrier protein + 1,2-dioctadec-11-enoyl-sn-glycerol 3-phosphate in the cytosol. 1-octadec-7-enoyl-sn-glycerol 3-phosphate O-acyltransferase (n-C18:1) (EC 2.3.1.51), encoded by g.2499.peg.2197.
- 1-octadec-11-enoyl-sn-glycerol 3-phosphate + Water -> Glycerol 3-phosphate + proton + octadecenoate (n-C18:1) in the cytosol. Lysophospholipase L1 (2-acylglycerophosphotidate, n-C18:1) (EC 3.1.1.5), encoded by g.2499.peg.2565.
- Glycerol 3-phosphate + Nicotinamide adenine dinucleotide <-> Dihydroxyacetone phosphate + proton + Nicotinamide adenine dinucleotide - reduced in the cytosol. glycerol-3-phosphate dehydrogenase (NAD) (EC 1.1.1.94), encoded by g.2499.peg.2437 or g.2499.peg.2437.
- Flavin adenine dinucleotide oxidized + Glycerol 3-phosphate -> Dihydroxyacetone phosphate + Flavin adenine dinucleotide reduced in the cytosol. glycerol 3 phosphate dehydrogenase FAD irreversible, encoded by g.2499.peg.4261 or g.2499.peg.2974 or g.2499.peg.4092.
- 1,2-Dianteisoheptadecanoyl-sn-glycerol + ATP -> ADP + proton + 1,2-dianteisoheptadecanoyl-sn-glycerol 3-phosphate (14-methyl-hexadecanoyl, anteiso-C17) in the cytosol. anteisoheptadecanoyl-Diacylglycerol kinase (EC 2.7.1.107), encoded by g.2499.peg.3129.
- 1,2-Dianteisopentadecanoyl-sn-glycerol + ATP -> ADP + proton + 1,2-dianteisopentadecanoyl-sn-glycerol 3-phosphate (12-methyl-tetradecanoyl, anteiso-C15) in the cytosol. anteisopentadecanoyl-Diacylglycerol kinase (EC 2.7.1.107), encoded by g.2499.peg.3129.
- 1,2-Diisoheptadecanoyl-sn-glycerol + ATP -> ADP + proton + 1,2-diisoheptadecanoyl-sn-glycerol 3-phosphate (15-methyl-hexadecanoyl, iso-C17) in the cytosol. isoheptadecanoyl-Diacylglycerol kinase (EC 2.7.1.107), encoded by g.2499.peg.3129.
- 1,2-Diisohexadecanoyl-sn-glycerol + ATP -> ADP + proton + 1,2-diisohexadecanoyl-sn-glycerol 3-phosphate (14-methyl-pentadecanoyl, iso-C16) in the cytosol. isohexadecanoyl-Diacylglycerol kinase (EC 2.7.1.107), encoded by g.2499.peg.3129.
- 1,2-Diisopentadecanoyl-sn-glycerol + ATP -> ADP + proton + 1,2-diisopentadecanoyl-sn-glycerol 3-phosphate (13-methyl-tetradecanoyl, iso-C15) in the cytosol. isopentadecanoyl-Diacylglycerol kinase (EC 2.7.1.107), encoded by g.2499.peg.3129.
- 1,2-Diisotetradecanoyl-sn-glycerol + ATP -> ADP + proton + 1,2-diisotetradecanoyl-sn-glycerol 3-phosphate (12-methyl-tridecanoyl, iso-C14) in the cytosol. isotetradecanoyl-Diacylglycerol kinase (EC 2.7.1.107), encoded by g.2499.peg.3129.
- 1-Acyl-sn-glycero-3-phosphoethanolamine (n-C12:0) + Water -> laurate + sn-Glycero-3-phosphoethanolamine + proton in the cytosol. Lysophospholipase L1 (2-acylglycerophosphoethanolamine, n-C12:0) (EC 3.1.1.5), encoded by g.2499.peg.2565.
- sn-Glycero-3-phosphoethanolamine + Water -> etha + Glycerol 3-phosphate + proton in the cytosol. Glycerophosphodiester phosphodiesterase (Glycerophosphoethanolamine) (EC 3.1.4.46), encoded by g.2499.peg.2144 or g.2499.peg.4004.
- 1-Acyl-sn-glycero-3-phosphoethanolamine (n-C14:0) + Water -> sn-Glycero-3-phosphoethanolamine + proton + tetradecanoate (n-C14:0) in the cytosol. Lysophospholipase L1 (2-acylglycerophosphoethanolamine, n-C14:0) (EC 3.1.1.5), encoded by g.2499.peg.2565.
- 1-Acyl-sn-glycero-3-phosphoethanolamine (n-C14:1) + Water -> sn-Glycero-3-phosphoethanolamine + proton + tetradecenoate (n-C14:1) in the cytosol. Lysophospholipase L1 (2-acylglycerophosphoethanolamine, n-C14:1) (EC 3.1.1.5), encoded by g.2499.peg.2565.
- 1-Acyl-sn-glycero-3-phosphoethanolamine (n-C16:0) + Water -> sn-Glycero-3-phosphoethanolamine + proton + Hexadecanoate (n-C16:0) in the cytosol. Lysophospholipase L1 (2-acylglycerophosphoethanolamine, n-C16:0) (EC 3.1.1.5), encoded by g.2499.peg.2565.
- 1-Acyl-sn-glycero-3-phosphoethanolamine (n-C16:1) + Water -> sn-Glycero-3-phosphoethanolamine + proton + Hexadecenoate (n-C16:1) in the cytosol. Lysophospholipase L1 (2-acylglycerophosphoethanolamine, n-C16:1) (EC 3.1.1.5), encoded by g.2499.peg.2565.
- 1-Acyl-sn-glycero-3-phosphoethanolamine (n-C18:0) + Water -> sn-Glycero-3-phosphoethanolamine + proton + octadecanoate (n-C18:0) in the cytosol. Lysophospholipase L1 (2-acylglycerophosphoethanolamine, n-C18:0) (EC 3.1.1.5), encoded by g.2499.peg.2565.
- 1-Acyl-sn-glycero-3-phosphoethanolamine (n-C18:1) + Water -> sn-Glycero-3-phosphoethanolamine + proton + octadecenoate (n-C18:1) in the cytosol. Lysophospholipase L1 (2-acylglycerophosphoethanolamine, n-C18:1) (EC 3.1.1.5), encoded by g.2499.peg.2565.
- 1-Acyl-sn-glycero-3-phosphoglycerol (n-C12:0) + Water -> laurate + Glycerophosphoglycerol + proton in the cytosol. Lysophospholipase L1 (2-acylglycerophosphoglycerol, n-C12:0) (EC 3.1.1.5), encoded by g.2499.peg.2565.
- Glycerophosphoglycerol + Water -> Glycerol 3-phosphate + Glycerol + proton in the cytosol. Glycerophosphodiester phosphodiesterase (Glycerophosphoglycerol) (EC 3.1.4.46), encoded by g.2499.peg.2144 or g.2499.peg.4004.
- 1-Acyl-sn-glycero-3-phosphoglycerol (n-C14:0) + Water -> Glycerophosphoglycerol + proton + tetradecanoate (n-C14:0) in the cytosol. Lysophospholipase L1 (2-acylglycerophosphoglycerol, n-C14:0) (EC 3.1.1.5), encoded by g.2499.peg.2565.
- 1-Acyl-sn-glycero-3-phosphoglycerol (n-C14:1) + Water -> Glycerophosphoglycerol + proton + tetradecenoate (n-C14:1) in the cytosol. Lysophospholipase L1 (2-acylglycerophosphoglycerol, n-C14:1) (EC 3.1.1.5), encoded by g.2499.peg.2565.
- 1-Acyl-sn-glycero-3-phosphoglycerol (n-C16:0) + Water -> Glycerophosphoglycerol + proton + Hexadecanoate (n-C16:0) in the cytosol. Lysophospholipase L1 (2-acylglycerophosphoglycerol, n-C16:0) (EC 3.1.1.5), encoded by g.2499.peg.2565.
- 1-Acyl-sn-glycero-3-phosphoglycerol (n-C16:1) + Water -> Glycerophosphoglycerol + proton + Hexadecenoate (n-C16:1) in the cytosol. Lysophospholipase L1 (2-acylglycerophosphoglycerol, n-C16:1) (EC 3.1.1.5), encoded by g.2499.peg.2565.
- 1-Acyl-sn-glycero-3-phosphoglycerol (n-C18:0) + Water -> Glycerophosphoglycerol + proton + octadecanoate (n-C18:0) in the cytosol. Lysophospholipase L1 (2-acylglycerophosphoglycerol, n-C18:0) (EC 3.1.1.5), encoded by g.2499.peg.2565.
- 1-Acyl-sn-glycero-3-phosphoglycerol (n-C18:1) + Water -> Glycerophosphoglycerol + proton + octadecenoate (n-C18:1) in the cytosol. Lysophospholipase L1 (2-acylglycerophosphoglycerol, n-C18:1) (EC 3.1.1.5), encoded by g.2499.peg.2565.
- 2-dodecanoyl-sn-glycerol 3-phosphate + Water -> laurate + Glycerol 3-phosphate + 2 proton in the cytosol. Lysophospholipase L2 (2-acylglycerophosphotidate, n-C12:0) (EC 3.1.1.5), encoded by g.2499.peg.2565.
- 2-tetradecanoyl-sn-glycerol 3-phosphate + Water -> Glycerol 3-phosphate + 2 proton + tetradecanoate (n-C14:0) in the cytosol. Lysophospholipase L2 (2-acylglycerophosphotidate, n-C14:0) (EC 3.1.1.5), encoded by g.2499.peg.2565.
- 2-tetradec-7-enoyl-sn-glycerol 3-phosphate + Water -> Glycerol 3-phosphate + 2 proton + tetradecenoate (n-C14:1) in the cytosol. Lysophospholipase L2 (2-acylglycerophosphotidate, n-C14:1) (EC 3.1.1.5), encoded by g.2499.peg.2565.
- 2-hexadecanoyl-sn-glycerol 3-phosphate + Water -> Glycerol 3-phosphate + 2 proton + Hexadecanoate (n-C16:0) in the cytosol. Lysophospholipase L2 (2-acylglycerophosphotidate, n-C16:0) (EC 3.1.1.5), encoded by g.2499.peg.2565.
- 2-hexadec-9-enoyl-sn-glycerol 3-phosphate + Water -> Glycerol 3-phosphate + 2 proton + Hexadecenoate (n-C16:1) in the cytosol. Lysophospholipase L2 (2-acylglycerophosphotidate, n-C16:1) (EC 3.1.1.5), encoded by g.2499.peg.2565.
- 2-octadecanoyl-sn-glycerol 3-phosphate + Water -> Glycerol 3-phosphate + 2 proton + octadecanoate (n-C18:0) in the cytosol. Lysophospholipase L2 (2-acylglycerophosphotidate, n-C18:0) (EC 3.1.1.5), encoded by g.2499.peg.2565.
- 2-octadec-11-enoyl-sn-glycerol 3-phosphate + Water -> Glycerol 3-phosphate + 2 proton + octadecenoate (n-C18:1) in the cytosol. Lysophospholipase L2 (2-acylglycerophosphotidate, n-C18:1) (EC 3.1.1.5), encoded by g.2499.peg.2565.
- 2-Acyl-sn-glycero-3-phosphoethanolamine (n-C12:0) + Water -> laurate + sn-Glycero-3-phosphoethanolamine + proton in the cytosol. Lysophospholipase L2 (2-acylglycerophosphoethanolamine, n-C12:0) (EC 3.1.1.5), encoded by g.2499.peg.2565.
- 2-Acyl-sn-glycero-3-phosphoethanolamine (n-C14:0) + Water -> sn-Glycero-3-phosphoethanolamine + proton + tetradecanoate (n-C14:0) in the cytosol. Lysophospholipase L2 (2-acylglycerophosphoethanolamine, n-C14:0) (EC 3.1.1.5), encoded by g.2499.peg.2565.
- 2-Acyl-sn-glycero-3-phosphoethanolamine (n-C14:1) + Water -> sn-Glycero-3-phosphoethanolamine + proton + tetradecenoate (n-C14:1) in the cytosol. Lysophospholipase L2 (2-acylglycerophosphoethanolamine, n-C14:1) (EC 3.1.1.5), encoded by g.2499.peg.2565.
- 2-Acyl-sn-glycero-3-phosphoethanolamine (n-C16:0) + Water -> sn-Glycero-3-phosphoethanolamine + proton + Hexadecanoate (n-C16:0) in the cytosol. Lysophospholipase L2 (2-acylglycerophosphoethanolamine, n-C16:0) (EC 3.1.1.5), encoded by g.2499.peg.2565.
- 2-Acyl-sn-glycero-3-phosphoethanolamine (n-C16:1) + Water -> sn-Glycero-3-phosphoethanolamine + proton + Hexadecenoate (n-C16:1) in the cytosol. Lysophospholipase L2 (2-acylglycerophosphoethanolamine, n-C16:1) (EC 3.1.1.5), encoded by g.2499.peg.2565.
- 2-Acyl-sn-glycero-3-phosphoethanolamine (n-C18:0) + Water -> sn-Glycero-3-phosphoethanolamine + proton + octadecanoate (n-C18:0) in the cytosol. Lysophospholipase L2 (2-acylglycerophosphoethanolamine, n-C18:0) (EC 3.1.1.5), encoded by g.2499.peg.2565.
- 2-Acyl-sn-glycero-3-phosphoethanolamine (n-C18:1) + Water -> sn-Glycero-3-phosphoethanolamine + proton + octadecenoate (n-C18:1) in the cytosol. Lysophospholipase L2 (2-acylglycerophosphoethanolamine, n-C18:1) (EC 3.1.1.5), encoded by g.2499.peg.2565.
- 2-Acyl-sn-glycero-3-phosphoglycerol (n-C12:0) + Water -> laurate + Glycerophosphoglycerol + proton in the cytosol. Lysophospholipase L2 (2-acylglycerophosphoglycerol, n-C12:0) (EC 3.1.1.5), encoded by g.2499.peg.2565.
- 2-Acyl-sn-glycero-3-phosphoglycerol (n-C14:0) + Water -> Glycerophosphoglycerol + proton + tetradecanoate (n-C14:0) in the cytosol. Lysophospholipase L2 (2-acylglycerophosphoglycerol, n-C14:0) (EC 3.1.1.5), encoded by g.2499.peg.2565.
- 2-Acyl-sn-glycero-3-phosphoglycerol (n-C14:1) + Water -> Glycerophosphoglycerol + proton + tetradecenoate (n-C14:1) in the cytosol. Lysophospholipase L2 (2-acylglycerophosphoglycerol, n-C14:1) (EC 3.1.1.5), encoded by g.2499.peg.2565.
- 2-Acyl-sn-glycero-3-phosphoglycerol (n-C16:0) + Water -> Glycerophosphoglycerol + proton + Hexadecanoate (n-C16:0) in the cytosol. Lysophospholipase L2 (2-acylglycerophosphoglycerol, n-C16:0) (EC 3.1.1.5), encoded by g.2499.peg.2565.
- 2-Acyl-sn-glycero-3-phosphoglycerol (n-C16:1) + Water -> Glycerophosphoglycerol + proton + Hexadecenoate (n-C16:1) in the cytosol. Lysophospholipase L2 (2-acylglycerophosphoglycerol, n-C16:1) (EC 3.1.1.5), encoded by g.2499.peg.2565.
- 2-Acyl-sn-glycero-3-phosphoglycerol (n-C18:0) + Water -> Glycerophosphoglycerol + proton + octadecanoate (n-C18:0) in the cytosol. Lysophospholipase L2 (2-acylglycerophosphoglycerol, n-C18:0) (EC 3.1.1.5), encoded by g.2499.peg.2565.
- 2-Acyl-sn-glycero-3-phosphoglycerol (n-C18:1) + Water -> Glycerophosphoglycerol + proton + octadecenoate (n-C18:1) in the cytosol. Lysophospholipase L2 (2-acylglycerophosphoglycerol, n-C18:1) (EC 3.1.1.5), encoded by g.2499.peg.2565.
- CTP + O-phosphonatoethanaminium(1-) + proton -> CDP-ethanolamine(1-) + Diphosphate in the cytosol. phosphoethanolamine cytidyltransferase (EC 2.7.7.14), encoded by g.2499.peg.1994.